Path2Models BMID000000142630: Pentose phosphate pathway
Organism: Bacillus subtilis subsp. natto (strain BEST195)
27 reactions and 25 genes.
The model assigns no subsystems; reactions are grouped by the KEGG pathway of their KEGG reaction, so a group may be only a fragment of its pathway. Arrows are two-way because the pipeline did not curate directions.

1. D-fructose-1,6-bisphosphate D-glyceraldehyde-3-phosphate-lyase (glycerone-phosphate-forming) (MNXR2184_i), EC 4.1.2.13
   D-fructofuranose 1,6-bisphosphate(4-) <-> D-glyceraldehyde 3-phosphate + glycerone phosphate  (intracellular)
   Genes: BSNT_05671

2. 2-dehydro-3-deoxy-D-gluconate-6-phosphate D-glyceraldehyde-3-phosphate-lyase (MNXR1488_i), EC 4.1.2.-, 4.1.2.14
   pyruvate + D-glyceraldehyde 3-phosphate <-> 2-dehydro-3-deoxy-6-phosphonato-D-gluconate(3-)  (intracellular)
   Genes: BSNT_03293

3. ATP:2-dehydro-3-deoxy-D-gluconate 6-phosphotransferase (MNXR1485_i), EC 2.7.1.45
   H(+) + 2-dehydro-3-deoxy-6-phosphonato-D-gluconate(3-) + ADP <-> ATP + 2-dehydro-3-deoxy-D-gluconate  (intracellular)
   Genes: BSNT_03294

4. 2-deoxy-D-ribose-5-phosphate acetaldehyde-lyase (D-glyceraldehyde-3-phosphate-forming) (MNXR1794_i), EC 4.1.2.4
   D-glyceraldehyde 3-phosphate + acetaldehyde <-> 2-deoxy-D-ribofuranose 5-phosphate(2-)  (intracellular)
   Genes: BSNT_06047

5. R02750 (MNXR34453_i), EC 2.7.1.15
   H(+) + 2-deoxy-D-ribofuranose 5-phosphate(2-) + ADP <-> ATP + Deoxyribose  (intracellular)
   Genes: BSNT_05475

6. 2-deoxy-D-ribose 1-phosphate 1,5-phosphomutase (MNXR4396_i), EC 5.4.2.7
   2-deoxy-alpha-D-ribose 1-phosphate(2-) <-> 2-deoxy-D-ribofuranose 5-phosphate(2-)  (intracellular)
   Genes: BSNT_03496

7. Sedoheptulose-7-phosphate:D-glyceraldehyde-3-phosphate glycolaldehyde transferase (MNXR56324_i), EC 2.2.1.1
   sedoheptulose 7-phosphate(2-) + D-glyceraldehyde 3-phosphate <-> D-xylulose 5-phosphate(2-) + D-ribose 5-phosphate  (intracellular)
   Genes: BSNT_02960

8. ATP:D-ribose-5-phosphate diphosphotransferase (MNXR55861_i), EC 2.7.6.1
   H(+) + AMP + 5-phosphoribosyl diphosphate <-> ATP + D-ribose 5-phosphate  (intracellular)
   Genes: BSNT_00088

9. D-Ribose 1,5-phosphomutase (MNXR55844_i), EC 5.4.2.2, 5.4.2.7
   alpha-D-ribose 1-phosphate(2-) <-> D-ribose 5-phosphate  (intracellular)
   Genes: BSNT_03496 or BSNT_01603

10. ATP:D-ribose 5-phosphotransferase (MNXR57089_i), EC 2.7.1.15
   H(+) + ADP + D-ribose 5-phosphate <-> ATP + beta-D-ribose  (intracellular)
   Genes: BSNT_05475

11. D-ribose-5-phosphate aldose-ketose-isomerase (MNXR55894_i), EC 5.3.1.20, 5.3.1.6
   D-ribulose 5-phosphate(2-) <-> D-ribose 5-phosphate  (intracellular)
   Genes: BSNT_05639

12. D-Ribulose-5-phosphate 3-epimerase (MNXR4653_i), EC 5.1.3.1
   D-xylulose 5-phosphate(2-) <-> D-ribulose 5-phosphate(2-)  (intracellular)
   Genes: BSNT_02593

13. 6-phospho-D-gluconate:NADP+ 2-oxidoreductase (decarboxylating) (MNXR2793_i), EC 1.1.1.-, 1.1.1.44
   CO(2) + D-ribulose 5-phosphate(2-) + NADPH <-> 6-phosphonatooxy-D-gluconate + NADP(+)  (intracellular)
   Genes: BSNT_03550 or BSNT_03828 or BSNT_06145

14. 6-Phospho-D-glucono-1,5-lactone lactonohydrolase (MNXR4190_i), EC 3.1.1.31
   H2O + 6-O-phosphono-D-glucono-1,5-lactone <-> H(+) + 6-phosphonatooxy-D-gluconate  (intracellular)
   Genes: BSNT_02191

15. ATP:D-Gluconate 6-phosphotransferase (MNXR2794_i), EC 2.7.1.12
   H(+) + 6-phosphonatooxy-D-gluconate + ADP <-> ATP + D-gluconate  (intracellular)
   Genes: BSNT_06143

16. D-gluconate:NADP+ 2-oxidoreductase (MNXR6884_i), EC 1.1.1.215
   H(+) + 2-dehydro-D-gluconate + NADPH <-> D-gluconate + NADP(+)  (intracellular)
   Genes: BSNT_05282

17. D-Gluconate:(acceptor) 2-oxidoreductase (MNXR59281_i), EC 1.1.99.3
   H(+) + D-gluconate + FAD <-> H(+) + FADH2 + 2-dehydro-D-gluconate  (intracellular)
   Genes: BSNT_05282

18. D-glucose-6-phosphate:NADP+ 1-oxidoreductase (MNXR2456_i), EC 1.1.1.49
   H(+) + 6-O-phosphono-D-glucono-1,5-lactone + NADPH <-> NADP(+) + beta-D-glucose 6-phosphate(2-)  (intracellular)
   Genes: BSNT_03549

19. alpha-D-Glucose 6-phosphate ketol-isomerase (MNXR6501_i), EC 5.1.3.15, 5.3.1.9
   alpha-D-glucose 6-phosphate(2-) <-> beta-D-glucose 6-phosphate(2-)  (intracellular)
   Genes: BSNT_04619

20. D-arabino-hex-3-ulose-6-phosphate formaldehyde-lyase (D-ribulose-5-phosphate-forming) (MNXR5933_i), EC 4.1.2.-, 4.1.2.43
   D-ribulose 5-phosphate(2-) + formaldehyde <-> D-arabino-hex-3-ulose 6-phosphate(2-)  (intracellular)
   Genes: BSNT_00615

21. D-arabino-hex-3-ulose-6-phosphate isomerase (MNXR36673_i), EC 5.3.1.27
   beta-D-fructofuranose 6-phosphate(2-) <-> D-arabino-hex-3-ulose 6-phosphate(2-)  (intracellular)
   Genes: BSNT_00613

22. D-Fructose 6-phosphate:D-glyceraldehyde-3-phosphate glycolaldehyde transferase (MNXR35646_i), EC 2.2.1.1
   D-xylulose 5-phosphate(2-) + D-erythrose 4-phosphate(2-) <-> D-glyceraldehyde 3-phosphate + beta-D-fructofuranose 6-phosphate(2-)  (intracellular)
   Genes: BSNT_02960

23. sedoheptulose-7-phosphate:D-glyceraldehyde-3-phosphate glyceronetransferase (MNXR35645_i), EC 2.2.1.2
   D-erythrose 4-phosphate(2-) + beta-D-fructofuranose 6-phosphate(2-) <-> sedoheptulose 7-phosphate(2-) + D-glyceraldehyde 3-phosphate  (intracellular)
   Genes: BSNT_05670

24. ATP:D-fructose-6-phosphate 1-phosphotransferase (MNXR39694_i), EC 2.7.1.11
   H(+) + D-fructofuranose 1,6-bisphosphate(4-) + ADP <-> ATP + beta-D-fructofuranose 6-phosphate(2-)  (intracellular)
   Genes: BSNT_04264 or BSNT_05664 or BSNT_06153

25. D-Fructose-1,6-bisphosphate 1-phosphohydrolase (MNXR39683_i), EC 3.1.3.11
   H2O + D-fructofuranose 1,6-bisphosphate(4-) <-> beta-D-fructofuranose 6-phosphate(2-) + phosphate  (intracellular)
   Genes: BSNT_05664 or BSNT_06153 or BSNT_04264

26. alpha-D-Glucose 6-phosphate ketol-isomerase (MNXR35757_i), EC 5.3.1.9
   beta-D-fructofuranose 6-phosphate(2-) <-> alpha-D-glucose 6-phosphate(2-)  (intracellular)
   Genes: BSNT_04619

27. ADP:D-fructose-6-phosphate 1-phosphotransferase (MNXR39702_i), EC 2.7.1.146
   H(+) + AMP + D-fructofuranose 1,6-bisphosphate(4-) <-> ADP + beta-D-fructofuranose 6-phosphate(2-)  (intracellular)
   Genes: BSNT_04264 or BSNT_05664 or BSNT_06153